A KEGG organism pathway
Organism: Bifidobacterium animalis subsp. lactis ATCC 27673 (Prokaryotes > Bacteria > Actinomycetota > Bifidobacterium)
Derived from the reference map by orthology, which does not show that the pathway is active here.

[Reaction sequence 1]
1. Acetyl-[acyl-carrier protein] + Malonyl-[acyl-carrier protein] => Acetoacetyl-[acp]. Acetyl-[acyl-carrier protein] + Malonyl-[acyl-carrier protein] <=> Acetoacetyl-[acp] + CO2 + Acyl-carrier protein (R04355, EC 2.3.1.-). Catalysed by fatty acid synthase, bacteria type: BLAC_01595.
2. Acetoacetyl-[acp] => (3R)-3-Hydroxybutanoyl-[acyl-carrier protein]. (3R)-3-Hydroxybutanoyl-[acyl-carrier protein] + NADP+ <=> Acetoacetyl-[acp] + NADPH + H+ (R04533, EC 2.3.1.-). Catalysed by fatty acid synthase, bacteria type: BLAC_01595.
3. (3R)-3-Hydroxybutanoyl-[acyl-carrier protein] => But-2-enoyl-[acyl-carrier protein]. (3R)-3-Hydroxybutanoyl-[acyl-carrier protein] <=> But-2-enoyl-[acyl-carrier protein] + H2O (R04428, EC 2.3.1.-). Catalysed by fatty acid synthase, bacteria type: BLAC_01595.
4. But-2-enoyl-[acyl-carrier protein] => Butyryl-[acp]. Butyryl-[acp] + NAD+ <=> But-2-enoyl-[acyl-carrier protein] + NADH + H+ (R04429, EC 2.3.1.-). Catalysed by fatty acid synthase, bacteria type: BLAC_01595.
5. Butyryl-[acp] + Malonyl-[acyl-carrier protein] => 3-Oxohexanoyl-[acp]. Butyryl-[acp] + Malonyl-[acyl-carrier protein] <=> 3-Oxohexanoyl-[acp] + CO2 + Acyl-carrier protein (R04952, EC 2.3.1.-). Catalysed by fatty acid synthase, bacteria type: BLAC_01595.
6. 3-Oxohexanoyl-[acp] => (3R)-3-Hydroxyhexanoyl-[acyl-carrier protein]. (3R)-3-Hydroxyhexanoyl-[acyl-carrier protein] + NADP+ <=> 3-Oxohexanoyl-[acp] + NADPH + H+ (R04953, EC 2.3.1.-). Catalysed by fatty acid synthase, bacteria type: BLAC_01595.
7. (3R)-3-Hydroxyhexanoyl-[acyl-carrier protein] => trans-Hex-2-enoyl-[acp]. (3R)-3-Hydroxyhexanoyl-[acyl-carrier protein] <=> trans-Hex-2-enoyl-[acp] + H2O (R04954, EC 2.3.1.-). Catalysed by fatty acid synthase, bacteria type: BLAC_01595.
8. trans-Hex-2-enoyl-[acp] => Hexanoyl-[acp]. Hexanoyl-[acp] + NAD+ <=> trans-Hex-2-enoyl-[acp] + NADH + H+ (R04955, EC 2.3.1.-). Catalysed by fatty acid synthase, bacteria type: BLAC_01595.
9. Hexanoyl-[acp] + Malonyl-[acyl-carrier protein] => 3-Oxooctanoyl-[acp]. Hexanoyl-[acp] + Malonyl-[acyl-carrier protein] <=> 3-Oxooctanoyl-[acp] + CO2 + Acyl-carrier protein (R04957, EC 2.3.1.-). Catalysed by fatty acid synthase, bacteria type: BLAC_01595.
10. 3-Oxooctanoyl-[acp] => (3R)-3-Hydroxyoctanoyl-[acyl-carrier protein]. (3R)-3-Hydroxyoctanoyl-[acyl-carrier protein] + NADP+ <=> 3-Oxooctanoyl-[acp] + NADPH + H+ (R04536, EC 2.3.1.-). Catalysed by fatty acid synthase, bacteria type: BLAC_01595.
11. (3R)-3-Hydroxyoctanoyl-[acyl-carrier protein] => trans-Oct-2-enoyl-[acp]. (3R)-3-Hydroxyoctanoyl-[acyl-carrier protein] <=> trans-Oct-2-enoyl-[acp] + H2O (R04537, EC 2.3.1.-). Catalysed by fatty acid synthase, bacteria type: BLAC_01595.
12. trans-Oct-2-enoyl-[acp] => Octanoyl-[acp]. Octanoyl-[acp] + NAD+ <=> trans-Oct-2-enoyl-[acp] + NADH + H+ (R04958, EC 2.3.1.-). Catalysed by fatty acid synthase, bacteria type: BLAC_01595.
13. Octanoyl-[acp] + Malonyl-[acyl-carrier protein] => 3-Oxodecanoyl-[acp]. Octanoyl-[acp] + Malonyl-[acyl-carrier protein] <=> 3-Oxodecanoyl-[acp] + CO2 + Acyl-carrier protein (R04960, EC 2.3.1.-). Catalysed by fatty acid synthase, bacteria type: BLAC_01595.
14. 3-Oxodecanoyl-[acp] => (3R)-3-Hydroxydecanoyl-[acyl-carrier protein]. (3R)-3-Hydroxydecanoyl-[acyl-carrier protein] + NADP+ <=> 3-Oxodecanoyl-[acp] + NADPH (R04534, EC 2.3.1.-). Catalysed by fatty acid synthase, bacteria type: BLAC_01595.
15. (3R)-3-Hydroxydecanoyl-[acyl-carrier protein] => trans-Dec-2-enoyl-[acp]. (3R)-3-Hydroxydecanoyl-[acyl-carrier protein] <=> trans-Dec-2-enoyl-[acp] + H2O (R04535, EC 2.3.1.-). Catalysed by fatty acid synthase, bacteria type: BLAC_01595.
16. trans-Dec-2-enoyl-[acp] => Decanoyl-[acp]. Decanoyl-[acp] + NAD+ <=> trans-Dec-2-enoyl-[acp] + NADH + H+ (R04961, EC 2.3.1.-). Catalysed by fatty acid synthase, bacteria type: BLAC_01595.
17. Decanoyl-[acp] + Malonyl-[acyl-carrier protein] => 3-Oxododecanoyl-[acp]. Decanoyl-[acp] + Malonyl-[acyl-carrier protein] <=> 3-Oxododecanoyl-[acp] + CO2 + Acyl-carrier protein (R04963, EC 2.3.1.-). Catalysed by fatty acid synthase, bacteria type: BLAC_01595.
18. 3-Oxododecanoyl-[acp] => (3R)-3-Hydroxydodecanoyl-[acyl-carrier protein]. (3R)-3-Hydroxydodecanoyl-[acyl-carrier protein] + NADP+ <=> 3-Oxododecanoyl-[acp] + NADPH + H+ (R04964, EC 2.3.1.-). Catalysed by fatty acid synthase, bacteria type: BLAC_01595.
19. (3R)-3-Hydroxydodecanoyl-[acyl-carrier protein] => trans-Dodec-2-enoyl-[acp]. (3R)-3-Hydroxydodecanoyl-[acyl-carrier protein] <=> trans-Dodec-2-enoyl-[acp] + H2O (R04965, EC 2.3.1.-). Catalysed by fatty acid synthase, bacteria type: BLAC_01595.
20. trans-Dodec-2-enoyl-[acp] => Dodecanoyl-[acyl-carrier protein]. Dodecanoyl-[acyl-carrier protein] + NAD+ <=> trans-Dodec-2-enoyl-[acp] + NADH + H+ (R04724, EC 2.3.1.-). Catalysed by fatty acid synthase, bacteria type: BLAC_01595.
21. Dodecanoyl-[acyl-carrier protein] + Malonyl-[acyl-carrier protein] => 3-Oxotetradecanoyl-[acp]. Dodecanoyl-[acyl-carrier protein] + Malonyl-[acyl-carrier protein] <=> 3-Oxotetradecanoyl-[acp] + CO2 + Acyl-carrier protein (R04726, EC 2.3.1.-). Catalysed by fatty acid synthase, bacteria type: BLAC_01595.
22. 3-Oxotetradecanoyl-[acp] => (3R)-3-Hydroxytetradecanoyl-[acyl-carrier protein]. (3R)-3-Hydroxytetradecanoyl-[acyl-carrier protein] + NADP+ <=> 3-Oxotetradecanoyl-[acp] + NADPH + H+ (R04566, EC 2.3.1.-). Catalysed by fatty acid synthase, bacteria type: BLAC_01595.
23. (3R)-3-Hydroxytetradecanoyl-[acyl-carrier protein] => trans-Tetradec-2-enoyl-[acp]. (3R)-3-Hydroxytetradecanoyl-[acyl-carrier protein] <=> trans-Tetradec-2-enoyl-[acp] + H2O (R04568, EC 2.3.1.-). Catalysed by fatty acid synthase, bacteria type: BLAC_01595.
24. trans-Tetradec-2-enoyl-[acp] => Tetradecanoyl-[acp]. Tetradecanoyl-[acp] + NAD+ <=> trans-Tetradec-2-enoyl-[acp] + NADH + H+ (R04966, EC 2.3.1.-). Catalysed by fatty acid synthase, bacteria type: BLAC_01595.
25. Tetradecanoyl-[acp] + Malonyl-[acyl-carrier protein] => 3-Oxohexadecanoyl-[acp]. Tetradecanoyl-[acp] + Malonyl-[acyl-carrier protein] <=> 3-Oxohexadecanoyl-[acp] + CO2 + Acyl-carrier protein (R04968, EC 2.3.1.-). Catalysed by fatty acid synthase, bacteria type: BLAC_01595.
26. 3-Oxohexadecanoyl-[acp] => (3R)-3-Hydroxypalmitoyl-[acyl-carrier protein]. (3R)-3-Hydroxypalmitoyl-[acyl-carrier protein] + NADP+ <=> 3-Oxohexadecanoyl-[acp] + NADPH + H+ (R04543, EC 2.3.1.-). Catalysed by fatty acid synthase, bacteria type: BLAC_01595.
27. (3R)-3-Hydroxypalmitoyl-[acyl-carrier protein] => trans-Hexadec-2-enoyl-[acp]. (3R)-3-Hydroxypalmitoyl-[acyl-carrier protein] <=> trans-Hexadec-2-enoyl-[acp] + H2O (R04544, EC 2.3.1.-). Catalysed by fatty acid synthase, bacteria type: BLAC_01595.
28. trans-Hexadec-2-enoyl-[acp] => Hexadecanoyl-[acp]. Hexadecanoyl-[acp] + NAD+ <=> trans-Hexadec-2-enoyl-[acp] + NADH + H+ (R04969, EC 2.3.1.-). Catalysed by fatty acid synthase, bacteria type: BLAC_01595.

[Reaction sequence 2]
1. Acetyl-CoA => Malonyl-CoA. ATP + Acetyl-CoA + HCO3- <=> ADP + Orthophosphate + Malonyl-CoA (R00742, EC 6.4.1.2). Catalysed by acetyl-CoA/propionyl-CoA/long-chain acyl-CoA carboxylase, biotin carboxylase, biotin carboxyl carrier protein: BLAC_00715, BLAC_01585.
2. Malonyl-CoA => Malonyl-[acyl-carrier protein]. Malonyl-CoA + Acyl-carrier protein <=> CoA + Malonyl-[acyl-carrier protein] (R01626, EC 2.3.1.-). Catalysed by fatty acid synthase, bacteria type: BLAC_01595.
3. From the substrate of step 1: Acetyl-CoA => Acetyl-[acyl-carrier protein]. Acetyl-CoA + Acyl-carrier protein <=> CoA + Acetyl-[acyl-carrier protein] (R01624, EC 2.3.1.-). Catalysed by fatty acid synthase, bacteria type: BLAC_01595.
4. Acetyl-[acyl-carrier protein] + Malonyl-[acyl-carrier protein] => Acetoacetyl-[acp]. Reaction R04355 (BLAC_01595), as in step 1 of reaction sequence 1.

[Further reactions]
Hexadecanoic acid => Palmitoyl-CoA. ATP + Hexadecanoic acid + CoA <=> AMP + Palmitoyl-CoA + Diphosphate (R01280, EC 6.2.1.3). Catalysed by long-chain-fatty-acid---CoA ligase: BLAC_03410, BLAC_03930, BLAC_04590, BLAC_06995.
Hexadecanoyl-[acp] => 3-Oxostearoyl-[acp]. Hexadecanoyl-[acp] + Malonyl-[acyl-carrier protein] <=> 3-Oxostearoyl-[acp] + Acyl-carrier protein + CO2 (R07762, EC 2.3.1.-). Catalysed by fatty acid synthase, bacteria type: BLAC_01595.
3-Oxostearoyl-[acp] => (3R)-3-Hydroxyoctadecanoyl-[acyl-carrier protein]. 3-Oxostearoyl-[acp] + NADPH + H+ <=> (3R)-3-Hydroxyoctadecanoyl-[acyl-carrier protein] + NADP+ (R07763, EC 2.3.1.-). Catalysed by fatty acid synthase, bacteria type: BLAC_01595.
(3R)-3-Hydroxyoctadecanoyl-[acyl-carrier protein] => (2E)-Octadecenoyl-[acp]. (3R)-3-Hydroxyoctadecanoyl-[acyl-carrier protein] <=> (2E)-Octadecenoyl-[acp] + H2O (R07764, EC 2.3.1.-). Catalysed by fatty acid synthase, bacteria type: BLAC_01595.
(2E)-Octadecenoyl-[acp] => Octadecanoyl-[acyl-carrier protein]. (2E)-Octadecenoyl-[acp] + NADH + H+ <=> Octadecanoyl-[acyl-carrier protein] + NAD+ (R07765, EC 2.3.1.-). Catalysed by fatty acid synthase, bacteria type: BLAC_01595.
Hexadecanoyl-[acp] => Palmitoyl-CoA. Hexadecanoyl-[acp] + CoA <=> Palmitoyl-CoA + Acyl-carrier protein (R10700, EC 2.3.1.-). Catalysed by fatty acid synthase, bacteria type: BLAC_01595.

The pathway described above: Fatty acid metabolism - Bifidobacterium animalis subsp. lactis ATCC 27673
KEGG pathway banl01212
Class: Pathway map

[Modules complete in this genome]
beta-Oxidation, acyl-CoA synthesis (M00086)
Fatty acid biosynthesis, elongation (M00083)
